One subsystem of EMBL GEMs Streptococcus equinus AG46, a genome-scale metabolic model of Streptococcus equinus AG46: 28 reactions and 10 genes.
The model file names no subsystems; reactions are grouped by the subsystem or pathway that their identifiers have in BiGG, VMH, KEGG or MetaCyc, so a group may be only a fragment of its pathway.

1. Acetaldehyde reversible transport
   Acetaldehyde [extracellular space] ⇌ Acetaldehyde [cytosol]
   Genes: none (spontaneous)

2. Alanine-Sodium symporter
   L-Alanine [extracellular space] + Sodium [extracellular space] → L-Alanine [cytosol] + Sodium [cytosol]
   Genes: WP_021142196.1

3. D arabinose reversible transport
   D Arabinose [extracellular space] ⇌ D Arabinose [cytosol]

4. L arganine reversible transport via proton symport
   L-Arginine [extracellular space] + H+ [extracellular space] → L-Arginine [cytosol] + H+ [cytosol]
   Genes: WP_024344668.1

5. Benzoate transport (diffusion)
   Benzoate [extracellular space] ⇌ Benzoate [cytosol]
   Genes: none (spontaneous)

6. Citrate transport via sodium symport
   Citrate [extracellular space] + Sodium [extracellular space] → Citrate [cytosol] + Sodium [cytosol]
   Genes: WP_039697848.1

7. CO2 transporter via diffusion
   CO2 [extracellular space] ⇌ CO2 [cytosol]
   Genes: none (spontaneous)

8. M-diaminopimelic acid ABC transport
   ATP [cytosol] + H2O [cytosol] + Meso-2,6-Diaminoheptanedioate [extracellular space] → Meso-2,6-Diaminoheptanedioate [cytosol] + ADP [cytosol] + H+ [cytosol] + Phosphate [cytosol]

9. Deoxycytidine transport in via proton symport
   Deoxycytidine [extracellular space] + H+ [extracellular space] → Deoxycytidine [cytosol] + H+ [cytosol]

10. D lactate transport via proton symport
   H+ [extracellular space] + D-Lactate [extracellular space] ⇌ H+ [cytosol] + D-Lactate [cytosol]

11. Ethanolamine transport via diffusion  extracellular
   Ethanolamine [extracellular space] ⇌ Ethanolamine [cytosol]

12. Glycolate transport via proton symport, reversible
   Glycolate [extracellular space] + H+ [extracellular space] ⇌ Glycolate [cytosol] + H+ [cytosol]

13. Glycerol transport via channel
   Glycerol [cytosol] ⇌ Glycerol [extracellular space]
   Genes: gla

14. Guanine reversible transport via proton symport
   Guanine [extracellular space] + H+ [extracellular space] → Guanine [cytosol] + H+ [cytosol]
   Genes: WP_045798219.1

15. H2O transport via diffusion
   H2O [extracellular space] ⇌ H2O [cytosol]
   Genes: none (spontaneous)

16. H2St
   Hydrogen sulfide [extracellular space] ⇌ Hydrogen sulfide [cytosol]
   Genes: none (spontaneous)

17. Hypoxanthine reversible transport via proton symport
   H+ [extracellular space] + Hypoxanthine [extracellular space] → H+ [cytosol] + Hypoxanthine [cytosol]
   Genes: WP_045798219.1

18. L-idonate transport via proton symport, reversible, EC 3.6.3
   H+ [extracellular space] + L-Idonate [extracellular space] ⇌ H+ [cytosol] + L-Idonate [cytosol]

19. Indole transport via proton symport, reversible
   H+ [extracellular space] + Indole [extracellular space] ⇌ H+ [cytosol] + Indole [cytosol]

20. Potassium reversible transport  via proton symport
   H+ [extracellular space] + Potassium [extracellular space] → H+ [cytosol] + Potassium [cytosol]
   Genes: ACN0NP_RS02695 or ktrA

21. Lactose transport via proton symport
   H+ [extracellular space] + Lactose [extracellular space] ⇌ H+ [cytosol] + Lactose [cytosol]

22. Ammonia reversible transport
   Ammonium [extracellular space] ⇌ Ammonium [cytosol]
   Genes: ACN0NP_RS02475 (can also be spontaneous)

23. O2 transport  diffusion
   O2 [extracellular space] ⇌ O2 [cytosol]
   Genes: none (spontaneous)

24. L-serine via sodium symport
   Sodium [extracellular space] + L-Serine [extracellular space] → Sodium [cytosol] + L-Serine [cytosol]
   Genes: WP_045798511.1

25. Succinate transport via proton symport
   H+ [extracellular space] + Succinate [extracellular space] ⇌ H+ [cytosol] + Succinate [cytosol]

26. Thiamine transport in via proton symport
   H+ [extracellular space] + Thiamin [extracellular space] → H+ [cytosol] + Thiamin [cytosol]

27. L-threonine  via sodium symport
   Sodium [extracellular space] + L-Threonine [extracellular space] → Sodium [cytosol] + L-Threonine [cytosol]
   Genes: WP_045798511.1

28. Xanthine reversible transport
   Xanthine [extracellular space] ⇌ Xanthine [cytosol]
   Genes: WP_024344154.1

Subsystem: Transport, extracellular